Ochrobactrum_A_rhizosphaerae_MAG_02_testmultiplegenomes (TheMEMOLab/SalmonMicrobialGenomeAtlas_SMGA): Inositol phosphate metabolism
Organism: an organism or community that the file does not name
5 reactions and 6 genes.
The model file names no subsystems; reactions are grouped by the subsystem or pathway that their identifiers have in BiGG, VMH, KEGG or MetaCyc, so a group may be only a fragment of its pathway.

1. 1D myo Inositol 1 phosphate phosphohydrolase, EC 3.1.3.25
   H2O + 1D-myo-Inositol 1-phosphate -> Phosphate + Myo-Inositol  (cytosol)
   Genes: Ochrobactrum_A_rhizosphaerae_MAG_02__testmultiplegenomes.RAST.CDS.3077 or Ochrobactrum_A_rhizosphaerae_MAG_02__testmultiplegenomes.RAST.CDS.3793 or Ochrobactrum_A_rhizosphaerae_MAG_02__testmultiplegenomes.RAST.CDS.3294

2. 1D myo Inositol 4 phosphate phosphohydrolase, EC 3.1.3.25
   H2O + 1D-myo-Inositol 4-phosphate -> Phosphate + Myo-Inositol  (cytosol)
   Genes: Ochrobactrum_A_rhizosphaerae_MAG_02__testmultiplegenomes.RAST.CDS.3077 or Ochrobactrum_A_rhizosphaerae_MAG_02__testmultiplegenomes.RAST.CDS.3294 or Ochrobactrum_A_rhizosphaerae_MAG_02__testmultiplegenomes.RAST.CDS.3793

3. 2 4 63 5 Pentahydroxycyclohexanone hydro lyase, EC 4.2.1.44
   2-Inosose -> H2O + D-2,3-Diketo 4-deoxy-epi-inositol  (cytosol)
   Genes: Ochrobactrum_A_rhizosphaerae_MAG_02__testmultiplegenomes.RAST.CDS.3075

4. 5 Deoxy glucuranate isomerase, EC 5.3.1.-
   5dgclur <-> 2-Deoxy-5-keto-D-gluconic acid  (cytosol)
   Genes: Ochrobactrum_A_rhizosphaerae_MAG_02__testmultiplegenomes.RAST.CDS.3076

5. ATP 5 dehydro 2 deoxy D gluconate 6 phosphotransferase, EC 2.7.1.92
   ATP + 2-Deoxy-5-keto-D-gluconic acid -> H+ + ADP + 2-Deoxy-5-keto-D-gluconic acid 6-phosphate  (cytosol)
   Genes: Ochrobactrum_A_rhizosphaerae_MAG_02__testmultiplegenomes.RAST.CDS.3073